One subsystem of AGORA2 Peptoniphilus harei ERR2221371, a genome-scale metabolic model of Peptoniphilus harei ERR2221371, version 2.01: 6 reactions and 6 genes.
Reactions are grouped by the subsystem they have in other AGORA2 strains.

- 5-amino-1-(5-phospho-D-ribosyl)imidazole + Water → 4-Amino-5-hydroxymethyl-2-methylpyrimidine + glycolaldehyde + 0.5 O2 + hydrogenphosphate in the cytoplasm. 4-amino-5-hydroxymethyl-2-methylpyrimidine synthetase, encoded by ERR2221371.contigs.RAST.CDS.547.
- 4-Amino-5-hydroxymethyl-2-methylpyrimidine + ATP → 4-Amino-2-methyl-5-phosphomethylpyrimidine + ADP + proton in the cytoplasm. hydroxymethylpyrimidine kinase (ATP) (EC 2.7.1.49), encoded by ERR2221371.contigs.RAST.CDS.545.
- 4-Amino-2-methyl-5-phosphomethylpyrimidine + ATP → 2-Methyl-4-amino-5-hydroxymethylpyrimidine diphosphate + ADP in the cytoplasm. phosphomethylpyrimidine kinase (EC 2.7.4.7), encoded by ERR2221371.contigs.RAST.CDS.545.
- 5-amino-1-(5-phospho-D-ribosyl)imidazole + Water + Nicotinamide adenine dinucleotide → 4-Amino-2-methyl-5-phosphomethylpyrimidine + 2 Formate + 3 proton + Nicotinamide adenine dinucleotide - reduced in the cytoplasm. 4-amino-2-methyl-5-phosphomethylpyrimidine synthetase, no gene assigned.
- ATP + L-cysteine + 1-deoxy-D-xylulose 5-phosphate + L-tyrosine → 4-Hydroxy-benzyl alcohol + 4-Methyl-5-(2-phosphoethyl)-thiazole + L-alanine + AMP + Carbon dioxide + Water + proton + Diphosphate in the cytoplasm. thiazole phosphate synthesis, encoded by (ERR2221371.contigs.RAST.CDS.97 or ERR2221371.contigs.RAST.CDS.981 or ERR2221371.contigs.RAST.CDS.1521) and unknown genes.
- ATP + Thiamin → AMP + proton + Thiamine diphosphate in the cytoplasm. Thiamin Pyrophosphokinase (Ec 2.7.6.2), encoded by ERR2221371.contigs.RAST.CDS.1050.

Subsystem: Thiamine metabolism